Biosynthesis of nucleotide sugars - Anaerosinus gibii
KEGG pathway sgbi01250
Organism: Anaerosinus gibii (Prokaryotes > Bacteria > other Bacillota > Anaerosinus)
Projected from a reference pathway through KEGG orthologs, so not all of it need apply to this organism.
Only part of this genome's gene assignments is listed here.
Class: Pathway map

## UDP-MurNAc biosynthesis, Fru-6P => UDP-MurNAc (module M00995, complete in this genome)
1) D-Fructose 6-phosphate => D-Glucosamine 6-phosphate. L-Glutamine + D-Fructose 6-phosphate <=> L-Glutamate + D-Glucosamine 6-phosphate (R00768, EC 2.6.1.16). Catalysed by glutamine---fructose-6-phosphate transaminase (isomerizing): glmS (P3F81_08930).
2) D-Glucosamine 6-phosphate => alpha-D-Glucosamine 1-phosphate. alpha-D-Glucosamine 1-phosphate <=> D-Glucosamine 6-phosphate (R02060, EC 5.4.2.10). Catalysed by phosphoglucosamine mutase: glmM (P3F81_08935).
3) alpha-D-Glucosamine 1-phosphate => N-Acetyl-alpha-D-glucosamine 1-phosphate. Acetyl-CoA + alpha-D-Glucosamine 1-phosphate <=> CoA + N-Acetyl-alpha-D-glucosamine 1-phosphate (R05332, EC 2.3.1.157). Catalysed by bifunctional UDP-N-acetylglucosamine pyrophosphorylase / glucosamine-1-phosphate N-acetyltransferase: glmU (P3F81_01075).
4) N-Acetyl-alpha-D-glucosamine 1-phosphate => UDP-N-acetyl-alpha-D-glucosamine. UTP + N-Acetyl-alpha-D-glucosamine 1-phosphate <=> Diphosphate + UDP-N-acetyl-alpha-D-glucosamine (R00416, EC 2.7.7.23). Catalysed by bifunctional UDP-N-acetylglucosamine pyrophosphorylase / glucosamine-1-phosphate N-acetyltransferase: glmU.
5) UDP-N-acetyl-alpha-D-glucosamine => UDP-N-acetyl-3-(1-carboxyvinyl)-D-glucosamine. Phosphoenolpyruvate + UDP-N-acetyl-alpha-D-glucosamine <=> UDP-N-acetyl-3-(1-carboxyvinyl)-D-glucosamine + Orthophosphate (R00660, EC 2.5.1.7). Catalysed by UDP-N-acetylglucosamine 1-carboxyvinyltransferase: murA (P3F81_01235), murA (P3F81_05075).
6) UDP-N-acetyl-3-(1-carboxyvinyl)-D-glucosamine => UDP-N-acetylmuramate. UDP-N-acetylmuramate + NAD+ <=> UDP-N-acetyl-3-(1-carboxyvinyl)-D-glucosamine + NADH + H+ (R03191, EC 1.3.1.98). Catalysed by UDP-N-acetylmuramate dehydrogenase: murB (P3F81_04905). Alternatively: UDP-N-acetylmuramate + NADP+ <=> UDP-N-acetyl-3-(1-carboxyvinyl)-D-glucosamine + NADPH + H+ (R03192, EC 1.3.1.98). Catalysed by UDP-N-acetylmuramate dehydrogenase: murB.

## ADP-LDmanHep biosynthesis, sedoheptulose-7P => ADP-LDmanHep (module M00064, complete in this genome)
1) Sedoheptulose 7-phosphate <=> D-glycero-beta-D-manno-Heptose 7-phosphate (R05645, EC 5.3.1.28). Catalysed by D-sedoheptulose 7-phosphate isomerase: P3F81_01710.
2) D-glycero-beta-D-manno-Heptose 7-phosphate => D-glycero-beta-D-manno-Heptose 1,7-bisphosphate. ATP + D-glycero-beta-D-manno-Heptose 7-phosphate <=> ADP + D-glycero-beta-D-manno-Heptose 1,7-bisphosphate (R05646, EC 2.7.1.167). Catalysed by D-glycero-beta-D-manno-heptose-7-phosphate kinase: P3F81_01665, rfaE1 (P3F81_01715).
3) D-glycero-beta-D-manno-Heptose 1,7-bisphosphate => D-glycero-beta-D-manno-Heptose 1-phosphate. D-glycero-beta-D-manno-Heptose 1,7-bisphosphate + H2O <=> D-glycero-beta-D-manno-Heptose 1-phosphate + Orthophosphate (R05647, EC 3.1.3.82). Catalysed by D-glycero-D-manno-heptose 1,7-bisphosphate phosphatase: P3F81_01745.
4) D-glycero-beta-D-manno-Heptose 1-phosphate => ADP-D-glycero-beta-D-manno-heptose. ATP + D-glycero-beta-D-manno-Heptose 1-phosphate <=> Diphosphate + ADP-D-glycero-beta-D-manno-heptose (R05644, EC 2.7.7.70). Catalysed by D-glycero-beta-D-manno-heptose 1-phosphate adenylyltransferase: rfaE2 (P3F81_01670).
5) ADP-D-glycero-beta-D-manno-heptose <=> ADP-L-glycero-beta-D-manno-heptose (R05176, EC 5.1.3.20). Catalysed by ADP-L-glycero-D-manno-heptose 6-epimerase: rfaD (P3F81_01740).

## GDP-D-Rha4N biosynthesis, Fru-6P => GDP-D-Rha4N (module M01006, complete in this genome)
1) D-Fructose 6-phosphate <=> D-Mannose 6-phosphate. D-Mannose 6-phosphate <=> D-Fructose 6-phosphate (R00772, EC 5.3.1.8). Catalysed by mannose-6-phosphate isomerase: P3F81_07335; mannose-1-phosphate guanylyltransferase / mannose-6-phosphate isomerase: P3F81_01860.
2) D-Mannose 6-phosphate <=> D-Mannose 1-phosphate (R01818, EC 5.4.2.8). Catalysed by phosphomannomutase: P3F81_01900; phosphomannomutase / phosphoglucomutase: P3F81_02030.
3) D-Mannose 1-phosphate => GDP-mannose. GTP + D-Mannose 1-phosphate <=> Diphosphate + GDP-mannose (R00885, EC 2.7.7.13). Catalysed by mannose-1-phosphate guanylyltransferase / mannose-6-phosphate isomerase: P3F81_01860.
4) GDP-mannose => GDP-4-dehydro-6-deoxy-D-mannose. GDP-mannose <=> GDP-4-dehydro-6-deoxy-D-mannose + H2O (R00888, EC 4.2.1.47). Catalysed by GDPmannose 4,6-dehydratase: gmd (P3F81_01760), P3F81_10860.
5) GDP-4-dehydro-6-deoxy-D-mannose => GDP-4-amino-4,6-dideoxy-alpha-D-mannose. GDP-4-amino-4,6-dideoxy-alpha-D-mannose + 2-Oxoglutarate <=> GDP-4-dehydro-6-deoxy-D-mannose + L-Glutamate (R10460, EC 2.6.1.102). Catalysed by perosamine synthetase: P3F81_10845.

## CMP-KDO biosynthesis, ribulose-5P => CMP-KDO (module M00063, complete in this genome)
1) D-Ribulose 5-phosphate => D-Arabinose 5-phosphate. D-Arabinose 5-phosphate <=> D-Ribulose 5-phosphate (R01530, EC 5.3.1.13). Catalysed by arabinose-5-phosphate isomerase: P3F81_01595.
2) D-Arabinose 5-phosphate => 3-Deoxy-D-manno-octulosonate 8-phosphate. 3-Deoxy-D-manno-octulosonate 8-phosphate + Orthophosphate <=> Phosphoenolpyruvate + D-Arabinose 5-phosphate + H2O (R03254, EC 2.5.1.55). Catalysed by 2-dehydro-3-deoxyphosphooctonate aldolase (KDO 8-P synthase): kdsA (P3F81_01590).
3) 3-Deoxy-D-manno-octulosonate 8-phosphate => 3-Deoxy-D-manno-octulosonate. 3-Deoxy-D-manno-octulosonate 8-phosphate + H2O <=> 3-Deoxy-D-manno-octulosonate + Orthophosphate (R03350, EC 3.1.3.45). Catalysed by 3-deoxy-D-manno-octulosonate 8-phosphate phosphatase (KDO 8-P phosphatase): P3F81_01600.
4) 3-Deoxy-D-manno-octulosonate => CMP-3-deoxy-D-manno-octulosonate. CTP + 3-Deoxy-D-manno-octulosonate <=> Diphosphate + CMP-3-deoxy-D-manno-octulosonate (R03351, EC 2.7.7.38). Catalysed by 3-deoxy-manno-octulosonate cytidylyltransferase (CMP-KDO synthetase): kdsB (P3F81_01585).

## dTDP-L-Rha biosynthesis, Glc-1P => dTDP-L-Rha (module M00793, complete in this genome)
1) D-Glucose 1-phosphate => dTDP-glucose. dTTP + D-Glucose 1-phosphate <=> Diphosphate + dTDP-glucose (R02328, EC 2.7.7.24). Catalysed by glucose-1-phosphate thymidylyltransferase: rfbA (P3F81_01870).
2) dTDP-glucose => dTDP-4-oxo-6-deoxy-D-glucose. dTDP-glucose <=> dTDP-4-oxo-6-deoxy-D-glucose + H2O (R06513, EC 4.2.1.46). Catalysed by dTDP-glucose 4,6-dehydratase: rfbB (P3F81_01865).
3) dTDP-4-oxo-6-deoxy-D-glucose <=> dTDP-4-dehydro-beta-L-rhamnose (R06514, EC 5.1.3.13). Catalysed by dTDP-4-dehydrorhamnose 3,5-epimerase: rfbC (P3F81_01875).
4) dTDP-4-dehydro-beta-L-rhamnose => dTDP-L-rhamnose. dTDP-L-rhamnose + NADP+ <=> dTDP-4-dehydro-beta-L-rhamnose + NADPH + H+ (R02777, EC 1.1.1.133). Catalysed by dTDP-4-dehydrorhamnose reductase: rfbD (P3F81_01880).

## UDP-Glc biosynthesis, Glc => UDP-Glc (module M00549, complete in this genome)
1) alpha-D-Glucose => alpha-D-Glucose 6-phosphate. ATP + alpha-D-Glucose <=> ADP + alpha-D-Glucose 6-phosphate (R01786, EC 2.7.1.1). Catalysed by hexokinase: P3F81_02640.
2) alpha-D-Glucose 6-phosphate => D-Glucose 1-phosphate. D-Glucose 1-phosphate <=> alpha-D-Glucose 6-phosphate (R00959, EC 5.4.2.2). Catalysed by phosphomannomutase / phosphoglucomutase: P3F81_02030.
3) D-Glucose 1-phosphate => UDP-glucose. UTP + D-Glucose 1-phosphate <=> Diphosphate + UDP-glucose (R00289, EC 2.7.7.9). Catalysed by UTP--glucose-1-phosphate uridylyltransferase: galU (P3F81_01905).

## GDP-DDmanHep biosynthesis, sedoheptulose-7P => GDP-DDmanHep (module M01028, partly present)
1) Sedoheptulose 7-phosphate <=> D-glycero-alpha-D-manno-Heptose 7-phosphate (R09769, EC 5.3.1.28). Catalysed by D-sedoheptulose 7-phosphate isomerase: P3F81_01710.
2) D-glycero-alpha-D-manno-Heptose 7-phosphate => D-glycero-alpha-D-manno-Heptose 1,7-bisphosphate. Reaction R09770.
3) D-glycero-alpha-D-manno-Heptose 1,7-bisphosphate => D-glycero-alpha-D-manno-Heptose 1-phosphate. D-glycero-alpha-D-manno-Heptose 1,7-bisphosphate + H2O <=> D-glycero-alpha-D-manno-Heptose 1-phosphate + Orthophosphate (R09771, EC 3.1.3.83). Catalysed by D-glycero-D-manno-heptose 1,7-bisphosphate phosphatase: P3F81_01745.
4) D-glycero-alpha-D-manno-Heptose 1-phosphate => GDP-D-glycero-alpha-D-manno-heptose. Reaction R09772.

## Further reactions
- UDP-N-acetyl-alpha-D-glucosamine => UDP-2-acetamido-2,6-dideoxy-beta-L-arabino-hexos-4-ulose. UDP-N-acetyl-alpha-D-glucosamine <=> UDP-2-acetamido-2,6-dideoxy-beta-L-arabino-hexos-4-ulose + H2O (R09697, EC 4.2.1.115). Catalysed by UDP-N-acetylglucosamine 4,6-dehydratase: pseB (P3F81_01770).
- D-Mannose => D-Mannose 6-phosphate. ATP + D-Mannose <=> ADP + D-Mannose 6-phosphate (R01326, EC 2.7.1.1). Catalysed by hexokinase: P3F81_02640.
- GDP-4-dehydro-6-deoxy-D-mannose => GDP-L-fucose. GDP-L-fucose + NADP+ <=> GDP-4-dehydro-6-deoxy-D-mannose + NADPH + H+ (R05692, EC 1.1.1.271). Catalysed by GDP-L-fucose synthase: P3F81_01855.
- UDP-N-acetyl-alpha-D-glucosamine <=> UDP-N-acetyl-D-mannosamine (R00420, EC 5.1.3.14). Catalysed by UDP-N-acetylglucosamine 2-epimerase (non-hydrolysing): wecB (P3F81_01175).
- UDP-glucose <=> UDP-alpha-D-galactose (R00291, EC 5.1.3.2). Catalysed by UDP-glucose 4-epimerase: P3F81_01890, galE (P3F81_11535).
- D-Glucose 1-phosphate => ADP-glucose. ATP + D-Glucose 1-phosphate <=> Diphosphate + ADP-glucose (R00948, EC 2.7.7.27). Catalysed by glucose-1-phosphate adenylyltransferase: P3F81_00490, glgD (P3F81_00495).
- alpha-D-Glucose 6-phosphate <=> D-Fructose 6-phosphate (R13199, EC 5.3.1.9). Catalysed by glucose-6-phosphate isomerase: P3F81_01910.
- D-Fructose => D-Fructose 6-phosphate. ATP + D-Fructose <=> ADP + D-Fructose 6-phosphate (R00760, EC 2.7.1.1). Catalysed by hexokinase: P3F81_02640.
- D-Glucosamine => D-Glucosamine 6-phosphate. ATP + D-Glucosamine <=> ADP + D-Glucosamine 6-phosphate (R01961, EC 2.7.1.1). Catalysed by hexokinase: P3F81_02640.

## Modules complete in this genome
- CMP-KDO biosynthesis, ribulose-5P => CMP-KDO (M00063)
- ADP-LDmanHep biosynthesis, sedoheptulose-7P => ADP-LDmanHep (M00064)
- UDP-Glc biosynthesis, Glc => UDP-Glc (M00549)
- dTDP-L-Rha biosynthesis, Glc-1P => dTDP-L-Rha (M00793)
- UDP-GlcNAc biosynthesis, prokaryotes, Fru-6P => UDP-GlcNAc (M00909)
- UDP-MurNAc biosynthesis, Fru-6P => UDP-MurNAc (M00995)
- GDP-L-Fuc biosynthesis, GDP-Man => GDP-L-Fuc (M01016)
- GDP-D-Rha4N biosynthesis, Fru-6P => GDP-D-Rha4N (M01006)
- GDP-Man biosynthesis, Man => GDP-Man (M01015)
- GDP-Man biosynthesis, Fru-6P => GDP-Man (M01000)
